One subsystem of Model Exported from COBRA Toolbox (hongzhonglu/yeast_GEM_multi_omics_analysis), a genome-scale metabolic model of Saccharomyces cerevisiae S288C: 29 reactions and 22 genes.

- ethanol + hexanoyl-CoA <=> coenzyme A + ethyl hexanoate in the cytoplasm. alcohol acyltransferase (hexanoyl-CoA), encoded by EHT1 [YBR177C] or EEB1 [YPL095C]. added for FA ester pathways (PR #190)
- ethanol + octanoyl-CoA <=> coenzyme A + ethyl octanoate in the cytoplasm. alcohol acyltransferase (octanoyl-CoA), encoded by EHT1 [YBR177C] or EEB1 [YPL095C]. added for FA ester pathways (PR #190)
- ethanol + butanoyl-CoA <=> coenzyme A + ethyl butanoate in the cytoplasm. alcohol acyltransferase (butyryl-CoA), encoded by EHT1 [YBR177C] or EEB1 [YPL095C]. added for FA ester pathways (PR #190)
- ethanol + decanoyl-CoA <=> coenzyme A + ethyl decanoate in the cytoplasm. alcohol acyltransferase (decanoyl-CoA), encoded by EHT1 [YBR177C] or EEB1 [YPL095C]. added for FA ester pathways (PR #190)
- 2-oxobutanoate + H+ => carbon dioxide + propanal in the cytoplasm. pyruvate decarboxylase (aldedyde-forming), encoded by PDC6 [YGR087C] or PDC1 [YLR044C] or PDC5 [YLR134W]. added for FA ester pathways (PR #190)
- H+ + NADH + propanal => NAD + propanol in the cytoplasm. aldehyde dehydrogenase (1-propanol, NAD), encoded by ADH5 [YBR145W] or SFA1 [YDL168W] or ADH1 [YOL086C]. added for FA ester pathways (PR #190)
- H+ + NADPH + propanal => NADP(+) + propanol in the cytoplasm. aldehyde dehydrogenase (1-propanol, NADP), encoded by ADH7 [YCR105W] or YPR1 [YDR368W] or ADH6 [YMR318C]. added for FA ester pathways (PR #190)
- H2O + NAD + propanal <=> H+ + NADH + propionate in the cytoplasm. aldehyde dehydrogenase, encoded by ALD2 [YMR170C] or ALD3 [YMR169C] or ALD4 [YOR374W]. added for FA ester pathways (PR #190)
- H+ + NADH + propanal => NAD + propanol in the cytoplasm. aldehyde dehydrogenase (1-propanol, NAD), encoded by ADH4 [YGL256W] or ADH3 [YMR083W]. added for FA ester pathways (PR #190)
- H+ + NADH + methional => NAD + methionol in the cytoplasm. aldehyde dehydrogenase (methionol, NAD), encoded by ADH5 [YBR145W] or SFA1 [YDL168W] or ADH1 [YOL086C]. added for FA ester pathways (PR #190)
- H+ + NADH + methional => NAD + methionol in the cytoplasm. aldehyde dehydrogenase (methionol, NAD), encoded by ADH4 [YGL256W] or ADH3 [YMR083W]. added for FA ester pathways (PR #190)
- H+ + NADPH + methional => NADP(+) + methionol in the cytoplasm. aldehyde dehydrogenase (methionol, NADP), encoded by ADH7 [YCR105W] or YPR1 [YDR368W] or ADH6 [YMR318C]. added for FA ester pathways (PR #190)
- 3-(4-hydroxyphenyl)pyruvate + H+ => carbon dioxide + (4-hydroxyphenyl)acetaldehyde in the cytoplasm. pyruvate decarboxylase (hydroxy-phenyl), encoded by PDC6 [YGR087C] or PDC1 [YLR044C] or PDC5 [YLR134W]. added for FA ester pathways (PR #190)
- H+ + NADH + (4-hydroxyphenyl)acetaldehyde => NAD + tyrosol in the cytoplasm. aldehyde dehydrogenase (tyrosol, NAD), encoded by ADH5 [YBR145W] or SFA1 [YDL168W] or ADH1 [YOL086C]. added for FA ester pathways (PR #190)
- H+ + NADPH + (4-hydroxyphenyl)acetaldehyde => NADP(+) + tyrosol in the cytoplasm. aldehyde dehydrogenase (tyrosol, NADP), encoded by ADH7 [YCR105W] or YPR1 [YDR368W] or ADH6 [YMR318C]. added for FA ester pathways (PR #190)
- H+ + NADH + (4-hydroxyphenyl)acetaldehyde => NAD + tyrosol in the cytoplasm. aldehyde dehydrogenase (tyrosol, NAD), encoded by ADH4 [YGL256W] or ADH3 [YMR083W]. added for FA ester pathways (PR #190)
- ATP + coenzyme A + propionate <=> AMP + diphosphate + propionyl-CoA in the cytoplasm. short-chain-fatty-acid-CoA ligase (propionate), encoded by FAA1 [YOR317W] or FAA2 [YER015W] or FAA3 [YIL009W] or FAA4 [YMR246W]. added for FA ester pathways (PR #190)
- ethanol + propionyl-CoA <=> coenzyme A + ethyl propionate in the cytoplasm. alcohol acyltransferase (propionyl-CoA), encoded by EHT1 [YBR177C] or EEB1 [YPL095C]. added for FA ester pathways (PR #190)
- (S)-lactate + ethanol + H+ <=> H2O + ethyl (2S)-lactate in the cytoplasm. ethyl-(2S)-lactate esterase, c, encoded by IAH1 [YOR126C]. Volatile esters and polyphosphate curation (PR #337)
- (R)-lactate + ethanol + H+ <=> H2O + ethyl (2R)-lactate in the cytoplasm. ethyl-(2R)-lactate esterase, c, encoded by IAH1 [YOR126C]. Volatile esters and polyphosphate curation (PR #337)
- 2 ethanol + 2 H+ + succinate <=> 2 H2O + diethyl succinate in the cytoplasm. diethyl-succinate esterase, c, encoded by IAH1 [YOR126C]. Volatile esters and polyphosphate curation (PR #337)
- ethanol + H+ + succinate <=> H2O + monoethyl succinate in the cytoplasm. monoethyl-succinate esterase, c, encoded by IAH1 [YOR126C]. Volatile esters and polyphosphate curation (PR #337)
- ethanol + H+ + Benzoate <=> H2O + ethyl benzoate in the cytoplasm. ethyl-benzoate esterase, c, encoded by IAH1 [YOR126C]. Volatile esters and polyphosphate curation (PR #337)
- ethanol + H+ + pyruvate <=> H2O + ethyl pyruvate in the cytoplasm. ethyl-pyruvate esterase, c, encoded by IAH1 [YOR126C]. Volatile esters and polyphosphate curation (PR #337)
- acetate + H+ + benzyl alcohol <=> H2O + benzyl acetate in the cytoplasm. benzyl-acetate esterase, c, encoded by IAH1 [YOR126C]. Volatile esters and polyphosphate curation (PR #337)
- H2O + isobutyraldehyde + NAD <=> 2 H+ + NADH + isobutyrate in the cytoplasm. isobutyraldehyde dehydrogenase, c, encoded by ALD4 [YOR374W] or ALD6 [YPL061W]. Volatile esters and polyphosphate curation (PR #337)
- ethanol + H+ + isobutyrate <=> H2O + ethyl isobutyrate in the cytoplasm. ethyl-isobutyrate esterase, c, encoded by IAH1 [YOR126C]. Volatile esters and polyphosphate curation (PR #337)
- 2-methylbutanal + H2O + NAD <=> 2 H+ + NADH + 2-methylbutyrate in the cytoplasm. 2-methylbutanal dehydrogenase, c, encoded by ALD4 [YOR374W] or ALD6 [YPL061W]. Volatile esters and polyphosphate curation (PR #337)
- ethanol + H+ + 2-methylbutyrate <=> H2O + ethyl 2-methylbutyrate in the cytoplasm. ethyl-2-methylbutyrate esterase, c, encoded by IAH1 [YOR126C]. Volatile esters and polyphosphate curation (PR #337)

Genes: EHT1, EEB1, PDC6, PDC1, PDC5, ADH5, SFA1, ADH1, ADH4, ADH3, ADH7, YPR1, ADH6, ALD2, ALD3, ALD4, FAA1, FAA2, FAA3, FAA4, IAH1, ALD6

Subsystem: Fatty acid ester pathway